One subsystem of iSBO_1134 (pascalaldo/bigg_models_data), a genome-scale metabolic model of an organism or community that the file does not name: 36 reactions and 60 genes.
The model file names no subsystems; reactions are grouped by the subsystem or pathway that their identifiers have in BiGG, VMH, KEGG or MetaCyc, so a group may be only a fragment of its pathway.

reaction | equation | compartment | EC | gene rule | PMID
cytochrome oxidase bd (ubiquinol-8: 2 protons) (periplasm) | 2 H+ [cytosol] + 0.5 O2 [cytosol] + Ubiquinol-8 [cytosol] => H2O [cytosol] + 2 H+ [periplasm] + Ubiquinone-8 [cytosol] | several | - | SBO_2253 and SBO_2252 | -
cytochrome oxidase bo3 (ubiquinol-8: 4 protons) (periplasm) | 4 H+ [cytosol] + 0.5 O2 [cytosol] + Ubiquinol-8 [cytosol] => H2O [cytosol] + 4 H+ [periplasm] + Ubiquinone-8 [cytosol] | several | - | SBO_0323 and SBO_0324 and SBO_0325 and SBO_0326 | -
formate dehydrogenase (quinone-8) (periplasm) | Formate [periplasm] + 2 H+ [cytosol] + Ubiquinone-8 [cytosol] => CO2 [periplasm] + H+ [periplasm] + Ubiquinol-8 [cytosol] | several | - | (SBO_3906 and SBO_3907 and SBO_1583) or (SBO_1583 and SBO_1582 and SBO_1581) | -
glycerol-3-phosphate dehydrogenase (ubiquinone-8) | Glycerol 3-phosphate + Ubiquinone-8 => Dihydroxyacetone phosphate + Ubiquinol-8 | cytosol | - | (SBO_2053 and SBO_2052 and SBO_2051) or SBO_3414 | -
Glucose dehydrogenase (ubiquinone-8 as acceptor) (periplasm) | D-Glucose [periplasm] + H2O [periplasm] + Ubiquinone-8 [cytosol] => D-Gluconate [periplasm] + H+ [periplasm] + Ubiquinol-8 [cytosol] | several | - | SBO_0113 or SBO_0733 | -
hydrogenase (ubiquinone-8: 2 protons) (periplasm) | H2 [cytosol] + 2 H+ [cytosol] + Ubiquinone-8 [cytosol] => 2 H+ [periplasm] + Ubiquinol-8 [cytosol] | several | - | (SBO_2259 and SBO_2258 and SBO_2257) or (SBO_2869 and SBO_2868 and SBO_2867 and SBO_2866) | -
D-lactate dehydrogenase | D-Lactate + Ubiquinone-8 => Pyruvate + Ubiquinol-8 | cytosol | - | SBO_1011 | -
pyruvate oxidase | H2O + Pyruvate + Ubiquinone-8 => Acetate + CO2 + Ubiquinol-8 | cytosol | - | SBO_0804 | -
NADH dehydrogenase (ubiquinone-8 & 3 protons) (periplasm) | 4 H+ [cytosol] + NADH [cytosol] + Ubiquinone-8 [cytosol] => 3 H+ [periplasm] + NAD+ [cytosol] + Ubiquinol-8 [cytosol] | several | 1.6.5.3 | SBO_2309 and SBO_2310 and SBO_2311 and SBO_2312 and SBO_2313 and SBO_2314 and SBO_2315 and SBO_2316 and SBO_2317 and SBO_2318 and SBO_2319 and SBO_2320 and SBO_2321 | -
NADH dehydrogenase (ubiquinone-8 ) | H+ + NADH + Ubiquinone-8 => NAD+ + Ubiquinol-8 | cytosol | - | SBO_1952 | -
NADPH Quinone Reductase (Ubiquinone-8) | H+ + NADPH + Ubiquinone-8 => NADP+ + Ubiquinol-8 | cytosol | - | SBO_2886 | -
NAD transhydrogenase | NAD+ + NADPH => NADH + NADP+ | cytosol | 1.6.1.1, 1.6.1.2, 1.6.1.3 | SBO_3981 or (SBO_1534 and SBO_1533) | -
Nitrate reductase (Ubiquinol-8) (periplasm) | 2 H+ [cytosol] + Nitrate [cytosol] + Ubiquinol-8 [cytosol] => H2O [cytosol] + 2 H+ [periplasm] + Nitrite [cytosol] + Ubiquinone-8 [cytosol] | several | - | SBO_1842 and SBO_1841 and SBO_1840 and SBO_1839 | -
nitrite Reductase (NADH) | 5 H+ + 3 NADH + Nitrite => 2 H2O + 3 NAD+ + Ammonium | cytosol | 1.7.1.15, 1.7.1.4 | SBO_3347 and SBO_3348 | -
quinol monooxygenase (Ubiquinol-8) | 2 O2 + Ubiquinol-8 => 2 H+ + 2 Superoxide anion + Ubiquinone-8 | cytosol | - | SBO_2887 | -
succinate dehydrogenase (irreversible) | Ubiquinone-8 + Succinate => Fumarate + Ubiquinol-8 | cytosol | - | SBO_0579 and SBO_0580 and SBO_0581 and SBO_0582 | -
NAD(P) transhydrogenase (periplasm) | 2 H+ [periplasm] + NADH [cytosol] + NADP+ [cytosol] => 2 H+ [cytosol] + NAD+ [cytosol] + NADPH [cytosol] | several | 1.6.1.1 | SBO_1534 and SBO_1533 | -
thioredoxin reductase (NADPH) | H+ + NADPH + Oxidized thioredoxin => NADP+ + Reduced thioredoxin | cytosol | 1.6.4.5, 1.8.1.9 | (SBO_3791 and SBO_0821) or (SBO_0821 and SBO_2614) | -
cytochrome oxidase bd (menaquinol-8: 2 protons) (periplasm) | 2 H+ [cytosol] + Menaquinol 8 [cytosol] + 0.5 O2 [cytosol] => H2O [cytosol] + 2 H+ [periplasm] + Menaquinone 8 [cytosol] | several | - | SBO_2253 and SBO_2252 | -
Formate Dehydrogenase (menaquinone-8) (periplasm) | Formate [periplasm] + 2 H+ [cytosol] + Menaquinone 8 [cytosol] => CO2 [periplasm] + H+ [periplasm] + Menaquinol 8 [cytosol] | several | - | (SBO_1583 and SBO_1582 and SBO_1581) or (SBO_3906 and SBO_3907 and SBO_1583) | -
Dimethyl sulfoxide reductase (Menaquinol 8) (periplasm) | Dimethyl sulfoxide [periplasm] + Menaquinol 8 [cytosol] => Dimethyl sulfide [periplasm] + H2O [periplasm] + Menaquinone 8 [cytosol] | several | - | torZ and torY | -
glycerol-3-phosphate dehydrogenase (menaquinone-8) | Glycerol 3-phosphate + Menaquinone 8 => Dihydroxyacetone phosphate + Menaquinol 8 | cytosol | - | SBO_2053 and SBO_2052 and SBO_2051 | -
Nitrate reductase (Menaquinol-8) (periplasm) | 2 H+ [cytosol] + Menaquinol 8 [cytosol] + Nitrate [cytosol] => H2O [cytosol] + 2 H+ [periplasm] + Menaquinone 8 [cytosol] + Nitrite [cytosol] | several | - | SBO_1842 and SBO_1841 and SBO_1840 and SBO_1839 | -
Hydrogenase (menaquinone8: 2 protons) (periplasm) | H2 [cytosol] + 2 H+ [cytosol] + Menaquinone 8 [cytosol] => 2 H+ [periplasm] + Menaquinol 8 [cytosol] | several | - | (SBO_2259 and SBO_2258 and SBO_2257) or (SBO_2869 and SBO_2868 and SBO_2867 and SBO_2866) | -
quinol monooxygenase (menaquinol 8) | Menaquinol 8 + 2 O2 => 2 H+ + Menaquinone 8 + 2 Superoxide anion | cytosol | - | SBO_2887 | -
NADH dehydrogenase (menaquinone-8 & 0 protons) | H+ + Menaquinone 8 + NADH => Menaquinol 8 + NAD+ | cytosol | - | SBO_1952 | -
Trimethylamine N-oxide reductase (menaquinol 8) (periplasm) | H+ [periplasm] + Menaquinol 8 [cytosol] + Trimethylamine N-oxide [periplasm] => H2O [periplasm] + Menaquinone 8 [cytosol] + trimethylamine [periplasm] | several | - | torZ and torY | -
NADH dehydrogenase (menaquinone-8 & 3 protons) (periplasm) | 4 H+ [cytosol] + Menaquinone 8 [cytosol] + NADH [cytosol] => 3 H+ [periplasm] + Menaquinol 8 [cytosol] + NAD+ [cytosol] | several | 1.6.5.3 | SBO_2309 and SBO_2310 and SBO_2311 and SBO_2312 and SBO_2313 and SBO_2314 and SBO_2315 and SBO_2316 and SBO_2317 and SBO_2318 and SBO_2319 and SBO_2320 and SBO_2321 | -
NADPH Quinone Reductase (Menaquinone-8) | H+ + Menaquinone 8 + NADPH => Menaquinol 8 + NADP+ | cytosol | - | SBO_2886 | -
Dimethyl sulfoxide reductase (Demethylmenaquinol 8) (periplasm) | 2-Demethylmenaquinol 8 [cytosol] + Dimethyl sulfoxide [periplasm] => 2-Demethylmenaquinone 8 [cytosol] + Dimethyl sulfide [periplasm] + H2O [periplasm] | several | - | torZ and torY | -
glycerol-3-phosphate dehydrogenase (demethylmenaquinone-8) | 2-Demethylmenaquinone 8 + Glycerol 3-phosphate => 2-Demethylmenaquinol 8 + Dihydroxyacetone phosphate | cytosol | 1.1.99.5 | SBO_2053 and SBO_2052 and SBO_2051 | -
Trimethylamine N-oxide reductase (demethylmenaquinol 8) (periplasm) | 2-Demethylmenaquinol 8 [cytosol] + H+ [periplasm] + Trimethylamine N-oxide [periplasm] => 2-Demethylmenaquinone 8 [cytosol] + H2O [periplasm] + trimethylamine [periplasm] | several | - | torZ and torY | -
Hydrogenase (Demethylmenaquinone-8: 2 protons) (periplasm) | 2-Demethylmenaquinone 8 [cytosol] + H2 [cytosol] + 2 H+ [cytosol] => 2-Demethylmenaquinol 8 [cytosol] + 2 H+ [periplasm] | several | 1.18.99.1 | (SBO_2259 and SBO_2258 and SBO_2257) or (SBO_2869 and SBO_2868 and SBO_2867 and SBO_2866) | -
NADH dehydrogenase (demethylmenaquinone-8 & 3 protons) (periplasm) | 2-Demethylmenaquinone 8 [cytosol] + 4 H+ [cytosol] + NADH [cytosol] => 2-Demethylmenaquinol 8 [cytosol] + 3 H+ [periplasm] + NAD+ [cytosol] | several | 1.6.5.3 | SBO_2309 and SBO_2310 and SBO_2311 and SBO_2312 and SBO_2313 and SBO_2314 and SBO_2315 and SBO_2316 and SBO_2317 and SBO_2318 and SBO_2319 and SBO_2320 and SBO_2321 | -
NADH dehydrogenase (demethylmenaquinone-8 & 0 protons) | 2-Demethylmenaquinone 8 + H+ + NADH => 2-Demethylmenaquinol 8 + NAD+ | cytosol | - | SBO_1952 | -
NADPH Quinone Reductase (2-Demethylmenaquinone-8) | 2-Demethylmenaquinone 8 + H+ + NADPH => 2-Demethylmenaquinol 8 + NADP+ | cytosol | - | SBO_2886 | -

Subsystem: Oxidative Phosphorylation